new_model_v3 (LewisLabUCSD/celegans_reconciliation): lipoic acid metabolism
Organism: an organism or community that the file does not name
4 reactions and 2 genes.

- octanoyl-[acp] + non-lipoylated protein-lipoyl domain → holo-[acp] + octanoylated protein lipoyl-domain in the cytosol. Lipoyl(octanoyl) transferase (EC 2.3.1.181), no gene assigned.
- 2 S-Adenosyl-L-methionine + 2 sulfide(2-) + octanoylated protein lipoyl-domain → 2 L-Methionine + 2 5-deoxyadenosine + lipoylated protein lipoyl-domain in the cytosol. RXN0_949_c (EC 2.8.1.8), encoded by M01F1.3. proteins: M01F1.3
- ATP + H+ + (R)-lipoate → Diphosphate + lipoyl-adenylate in the cytosol. lipoate—protein ligase (EC 2.7.7.63), no gene assigned.
- lipoyl-adenylate + non-lipoylated protein-lipoyl domain → AMP + lipoylated protein lipoyl-domain in the cytosol. lipoate—protein ligase (EC 2.7.7.63), encoded by C45G3.5. proteins: C45G3.3